Pseudomonas_aeruginosa_W60856_SEED_model (liaochen1988/Source_code_for_Pseudomonas_Metabolomics_Paper): Exchange and demand reactions
Organism: Pseudomonas aeruginosa
96 reactions.

Boundary reactions, extracellular_0, both ways: H+; Fumarate; Urea; Succinate; L-methionine R-oxide; Pb; Glycine; PPi; Salicin; L-Proline; Na+; Cd2+; Cbl; L-Lysine; Cadaverine; GLUM; D-Fructose; H2O; L-Glutamate; Ubiquinone-8; Ubiquinol-8; Cu2+; Glycerol-3-phosphate; L-Leucine; D-Mannitol; (R)-3-Hydroxybutanoate; NH3; L-Arginine; Ornithine; hexanesulfonate; Malonate; Maltose; Nicotinamide ribonucleotide; Glycerol; GABA; L-Methionine; Zn2+; Palmitate; L-Histidine; Sucrose; ethanesulfonate; Dulcose; Taurine; D-Serine; Spermidine; L-Serine; D-Methionine; N-Acetyl-D-glucosamine; L-Alanine; Ursin; Putrescine; XAN; Allantoin; Sorbitol; D-Alanine; Cytosine; Mg; K+; D-Mannose; Thiamin; L-Lactate; Isethionate; butanesulfonate; Phosphate; L-Tryptophan; Sulfate; fe3; Myristic acid; Mn2+; Co2+; L-Methionine S-oxide; Hg2+; Aminoethanol; L-Cysteate; D-Glucose; MOPS; TRHL; HYXN; Sulfoacetate; H2S2O3; L-Tyrosine; L-Isoleucine; O2; Choline; methanesulfonate; Uracil; L-Valine; ocdca; L-Phenylalanine; L-Malate; CO2; Ca2+; 4-Hydroxy-benzylalcohol; Cl-.
Boundary reactions, cytosol_0, both ways: glycogen(n-1); Biomass.